gapfilled_cpd02229_c0 (C-CoMP-STC/GEM-mit1002): Naphthalene degradation
Organism: an organism or community that the file does not name
3 reactions.
The model file names no subsystems; reactions are grouped by the subsystem or pathway that their identifiers have in BiGG, VMH, KEGG or MetaCyc, so a group may be only a fragment of its pathway.

1. salicylaldehyde:NAD+ oxidoreductase, EC 1.2.1.-, 1.2.1.65
   H2O + NAD + Salicylaldehyde <=> NADH + 2 H+ + SALC  (cytosol)

2. naphthalene,NADH:oxygen oxidoreductase (1,2-hydroxylating), EC 1.14.12.12
   NADH + O2 + H+ + Naphthalene => NAD + cis-1,2-Dihydronaphthalene-1,2-diol  (cytosol)

3. cis-1,2-dihydronaphthalene-1,2-diol:NAD+ 1,2-oxidoreductase, EC 1.3.1.29
   NAD + cis-1,2-Dihydronaphthalene-1,2-diol => NADH + H+ + 1,2-Naphthalenediol  (cytosol)